KBase model GCF_000230555.1: Naphthalene degradation
Organism: Pelagibacterium halotolerans B2
3 reactions and 3 genes.
The model file names no subsystems; reactions are grouped by the subsystem or pathway that their identifiers have in BiGG, VMH, KEGG or MetaCyc, so a group may be only a fragment of its pathway.

1. salicylate,NADH:oxygen oxidoreductase (1-hydroxylating,decarboxylating) (rxn04724_c0), EC 1.14.13.1
   NADH + O2 + 2 H+ + 3-Methylsalicylate → H2O + NAD + CO2 + 3-Methylcatechol  (cytosol)
   Genes: KKY_RS08645 and KKY_RS18460 and KKY_RS05885

2. salicylate,NADH:oxygen oxidoreductase (1-hydroxylating,decarboxylating) (rxn04748_c0), EC 1.14.13.1
   NADH + O2 + 2 H+ + m-Cresotic acid → H2O + NAD + CO2 + 4-Methylcatechol  (cytosol)
   Genes: KKY_RS08645 and KKY_RS18460 and KKY_RS05885

3. salicylate,NADH:oxygen oxidoreductase (1-hydroxylating,decarboxylating) (rxn04745_c0), EC 1.14.13.1
   NADH + O2 + 2 H+ + 4-Hydroxymethylsalicylate → H2O + NAD + CO2 + 4-Hydroxymethylcatechol  (cytosol)
   Genes: KKY_RS18460 and KKY_RS08645 and KKY_RS05885